bin20_SPAdes_re-assembly_contigs.fa_assembly.RAST.mdl (vicru93/Community-scale-metabolic-modelling-in-AD): Reactions with no subsystem
Organism: an organism or community that the file does not name
46 reactions and 140 genes.

- H2O + Gly-Phe ⇌ Glycine + L-Phenylalanine in the cytosol. Gly-Phe aminopeptidase (EC 3.4.11.2), encoded by bin20_SPAdes_re-assembly_contigs.fa_assembly.RAST.CDS.517 and bin20_SPAdes_re-assembly_contigs.fa_assembly.RAST.CDS.517_mRNA.
- H2O + L-alanylglycine ⇌ Glycine + L-Alanine in the cytosol. aminopeptidase (EC 3.4.13.18), encoded by bin20_SPAdes_re-assembly_contigs.fa_assembly.RAST.CDS.517 and bin20_SPAdes_re-assembly_contigs.fa_assembly.RAST.CDS.517_mRNA.
- H2O + Gly-Tyr ⇌ Glycine + L-Tyrosine in the cytosol. Gly-Try aminopeptidase (EC 3.4.11.2), encoded by bin20_SPAdes_re-assembly_contigs.fa_assembly.RAST.CDS.517 and bin20_SPAdes_re-assembly_contigs.fa_assembly.RAST.CDS.517_mRNA.
- H2O + Gly-Gln ⇌ Glycine + L-Glutamine in the cytosol. aminopeptidase (EC 3.4.13.18), encoded by bin20_SPAdes_re-assembly_contigs.fa_assembly.RAST.CDS.517 and bin20_SPAdes_re-assembly_contigs.fa_assembly.RAST.CDS.517_mRNA.
- H2O + Gly-Cys ⇌ Glycine + L-Cysteine in the cytosol. Gly-Cys aminopeptidase (EC 3.4.11.2), encoded by bin20_SPAdes_re-assembly_contigs.fa_assembly.RAST.CDS.517 and bin20_SPAdes_re-assembly_contigs.fa_assembly.RAST.CDS.517_mRNA.
- 0.388589 L-Glutamate + 27.685 H2O + 35.595 ATP + 0.904338 Glycine + 0.759012 L-Alanine + 0.506271 L-Lysine + 0.356206 L-Aspartate + 0.437557 L-Arginine + 0.388589 L-Glutamine + 0.318295 L-Serine + 0.226677 L-Methionine + 0.0837204 L-Tryptophan + 0.274066 L-Phenylalanine + 0.21404 L-Tyrosine + 0.135058 L-Cysteine + 0.665814 L-Leucine + 0.140587 L-Histidine + 0.326983 L-Proline + 0.356206 L-Asparagine + 0.624744 L-Valine + 0.374372 L-Threonine + 0.428869 L-Isoleucine → Protein + 35.595 ADP + 35.595 Phosphate + 35.595 H+ in the cytosol. Protein synthesis (B. subtilis), encoded by bin20_SPAdes_re-assembly_contigs.fa_assembly.RAST.CDS.336 and bin20_SPAdes_re-assembly_contigs.fa_assembly.RAST.CDS.91 and bin20_SPAdes_re-assembly_contigs.fa_assembly.RAST.CDS.66 and bin20_SPAdes_re-assembly_contigs.fa_assembly.RAST.CDS.78_mRNA and bin20_SPAdes_re-assembly_contigs.fa_assembly.RAST.CDS.83_mRNA and bin20_SPAdes_re-assembly_contigs.fa_assembly.RAST.CDS.119 and bin20_SPAdes_re-assembly_contigs.fa_assembly.RAST.CDS.108_mRNA and bin20_SPAdes_re-assembly_contigs.fa_assembly.RAST.CDS.413_mRNA and bin20_SPAdes_re-assembly_contigs.fa_assembly.RAST.CDS.82_mRNA and bin20_SPAdes_re-assembly_contigs.fa_assembly.RAST.CDS.512_mRNA and bin20_SPAdes_re-assembly_contigs.fa_assembly.RAST.CDS.334 and bin20_SPAdes_re-assembly_contigs.fa_assembly.RAST.CDS.108 and bin20_SPAdes_re-assembly_contigs.fa_assembly.RAST.CDS.73_mRNA and bin20_SPAdes_re-assembly_contigs.fa_assembly.RAST.CDS.59_mRNA and bin20_SPAdes_re-assembly_contigs.fa_assembly.RAST.CDS.69 and bin20_SPAdes_re-assembly_contigs.fa_assembly.RAST.CDS.772_mRNA and bin20_SPAdes_re-assembly_contigs.fa_assembly.RAST.CDS.69_mRNA and bin20_SPAdes_re-assembly_contigs.fa_assembly.RAST.CDS.75_mRNA and bin20_SPAdes_re-assembly_contigs.fa_assembly.RAST.CDS.66_mRNA and bin20_SPAdes_re-assembly_contigs.fa_assembly.RAST.CDS.106 and bin20_SPAdes_re-assembly_contigs.fa_assembly.RAST.CDS.498 and bin20_SPAdes_re-assembly_contigs.fa_assembly.RAST.CDS.575 and bin20_SPAdes_re-assembly_contigs.fa_assembly.RAST.CDS.104 and bin20_SPAdes_re-assembly_contigs.fa_assembly.RAST.CDS.60 and bin20_SPAdes_re-assembly_contigs.fa_assembly.RAST.CDS.681 and bin20_SPAdes_re-assembly_contigs.fa_assembly.RAST.CDS.164 and bin20_SPAdes_re-assembly_contigs.fa_assembly.RAST.CDS.91_mRNA and bin20_SPAdes_re-assembly_contigs.fa_assembly.RAST.CDS.260 and bin20_SPAdes_re-assembly_contigs.fa_assembly.RAST.CDS.498_mRNA and bin20_SPAdes_re-assembly_contigs.fa_assembly.RAST.CDS.147 and bin20_SPAdes_re-assembly_contigs.fa_assembly.RAST.CDS.726 and bin20_SPAdes_re-assembly_contigs.fa_assembly.RAST.CDS.147_mRNA and bin20_SPAdes_re-assembly_contigs.fa_assembly.RAST.CDS.14 and bin20_SPAdes_re-assembly_contigs.fa_assembly.RAST.CDS.68_mRNA and bin20_SPAdes_re-assembly_contigs.fa_assembly.RAST.CDS.110 and bin20_SPAdes_re-assembly_contigs.fa_assembly.RAST.CDS.148_mRNA and bin20_SPAdes_re-assembly_contigs.fa_assembly.RAST.CDS.547_mRNA and bin20_SPAdes_re-assembly_contigs.fa_assembly.RAST.CDS.14_mRNA and bin20_SPAdes_re-assembly_contigs.fa_assembly.RAST.CDS.67_mRNA and bin20_SPAdes_re-assembly_contigs.fa_assembly.RAST.CDS.65 and bin20_SPAdes_re-assembly_contigs.fa_assembly.RAST.CDS.772 and bin20_SPAdes_re-assembly_contigs.fa_assembly.RAST.CDS.104_mRNA and bin20_SPAdes_re-assembly_contigs.fa_assembly.RAST.CDS.575_mRNA and bin20_SPAdes_re-assembly_contigs.fa_assembly.RAST.CDS.109 and bin20_SPAdes_re-assembly_contigs.fa_assembly.RAST.CDS.547 and bin20_SPAdes_re-assembly_contigs.fa_assembly.RAST.CDS.113_mRNA and bin20_SPAdes_re-assembly_contigs.fa_assembly.RAST.CDS.76 and bin20_SPAdes_re-assembly_contigs.fa_assembly.RAST.CDS.83 and bin20_SPAdes_re-assembly_contigs.fa_assembly.RAST.CDS.23_mRNA and bin20_SPAdes_re-assembly_contigs.fa_assembly.RAST.CDS.119_mRNA and bin20_SPAdes_re-assembly_contigs.fa_assembly.RAST.CDS.344 and bin20_SPAdes_re-assembly_contigs.fa_assembly.RAST.CDS.81_mRNA and bin20_SPAdes_re-assembly_contigs.fa_assembly.RAST.CDS.72 and bin20_SPAdes_re-assembly_contigs.fa_assembly.RAST.CDS.58 and bin20_SPAdes_re-assembly_contigs.fa_assembly.RAST.CDS.73 and bin20_SPAdes_re-assembly_contigs.fa_assembly.RAST.CDS.76_mRNA and bin20_SPAdes_re-assembly_contigs.fa_assembly.RAST.CDS.81 and bin20_SPAdes_re-assembly_contigs.fa_assembly.RAST.CDS.110_mRNA and bin20_SPAdes_re-assembly_contigs.fa_assembly.RAST.CDS.385 and bin20_SPAdes_re-assembly_contigs.fa_assembly.RAST.CDS.80 and bin20_SPAdes_re-assembly_contigs.fa_assembly.RAST.CDS.270 and bin20_SPAdes_re-assembly_contigs.fa_assembly.RAST.CDS.726_mRNA and bin20_SPAdes_re-assembly_contigs.fa_assembly.RAST.CDS.94 and bin20_SPAdes_re-assembly_contigs.fa_assembly.RAST.CDS.94_mRNA and bin20_SPAdes_re-assembly_contigs.fa_assembly.RAST.CDS.71_mRNA and bin20_SPAdes_re-assembly_contigs.fa_assembly.RAST.CDS.270_mRNA and bin20_SPAdes_re-assembly_contigs.fa_assembly.RAST.CDS.23 and bin20_SPAdes_re-assembly_contigs.fa_assembly.RAST.CDS.82 and bin20_SPAdes_re-assembly_contigs.fa_assembly.RAST.CDS.79 and bin20_SPAdes_re-assembly_contigs.fa_assembly.RAST.CDS.413 and bin20_SPAdes_re-assembly_contigs.fa_assembly.RAST.CDS.79_mRNA and bin20_SPAdes_re-assembly_contigs.fa_assembly.RAST.CDS.260_mRNA and bin20_SPAdes_re-assembly_contigs.fa_assembly.RAST.CDS.148 and bin20_SPAdes_re-assembly_contigs.fa_assembly.RAST.CDS.67 and bin20_SPAdes_re-assembly_contigs.fa_assembly.RAST.CDS.59 and bin20_SPAdes_re-assembly_contigs.fa_assembly.RAST.CDS.512 and bin20_SPAdes_re-assembly_contigs.fa_assembly.RAST.CDS.72_mRNA and bin20_SPAdes_re-assembly_contigs.fa_assembly.RAST.CDS.177_mRNA and bin20_SPAdes_re-assembly_contigs.fa_assembly.RAST.CDS.130_mRNA and bin20_SPAdes_re-assembly_contigs.fa_assembly.RAST.CDS.78 and bin20_SPAdes_re-assembly_contigs.fa_assembly.RAST.CDS.71 and bin20_SPAdes_re-assembly_contigs.fa_assembly.RAST.CDS.65_mRNA and bin20_SPAdes_re-assembly_contigs.fa_assembly.RAST.CDS.80_mRNA and bin20_SPAdes_re-assembly_contigs.fa_assembly.RAST.CDS.130 and bin20_SPAdes_re-assembly_contigs.fa_assembly.RAST.CDS.109_mRNA and bin20_SPAdes_re-assembly_contigs.fa_assembly.RAST.CDS.336_mRNA and bin20_SPAdes_re-assembly_contigs.fa_assembly.RAST.CDS.106_mRNA and bin20_SPAdes_re-assembly_contigs.fa_assembly.RAST.CDS.177 and bin20_SPAdes_re-assembly_contigs.fa_assembly.RAST.CDS.249 and bin20_SPAdes_re-assembly_contigs.fa_assembly.RAST.CDS.113 and bin20_SPAdes_re-assembly_contigs.fa_assembly.RAST.CDS.75 and bin20_SPAdes_re-assembly_contigs.fa_assembly.RAST.CDS.278 and bin20_SPAdes_re-assembly_contigs.fa_assembly.RAST.CDS.68 and bin20_SPAdes_re-assembly_contigs.fa_assembly.RAST.CDS.334_mRNA and bin20_SPAdes_re-assembly_contigs.fa_assembly.RAST.CDS.60_mRNA.
- 0.0121667 DNA + 0.544167 Protein + 0.191167 mRNA + 0.00160004 CoA + 0.00160004 ACP + 0.00160004 NAD + 0.00160004 NADP + 0.00160004 K+ + 0.00160004 Mg + 0.00160004 fe3 + 0.00160004 Ca2+ + 0.00160004 Cl- + 0.00160004 Co2+ + 0.00160004 Cu2+ + 0.00160004 FAD + 0.00160004 Fe2+ + 0.00160004 Mn2+ + 0.00160004 Sulfate + 0.00160004 Zn2+ + 0.00160004 Pyridoxal phosphate + 0.00160004 Riboflavin + 0.00160004 S-Adenosyl-L-methionine + 0.00160004 10-Formyltetrahydrofolate + 0.00160004 Tetrahydrofolate + 0.00160004 5-Methyltetrahydrofolate + 0.00160004 GSH + 0.00160004 Heme + 0.00160004 Siroheme + 0.00160004 Spermidine + 0.00160004 Putrescine + 0.00160004 TPP + 0.00160004 Ubiquinone-8 + 0.00160004 2-Demethylmenaquinone 8 + 0.00160004 Menaquinone 8 + 0.00160004 Calomide + 0.0248035 Stearoylcardiolipin (B. subtilis) + 0.0248035 Phosphatidylglycerol dioctadecanoyl + 0.0248035 phosphatidylethanolamine dioctadecanoyl + 0.0320793 Lauroyl-KDO2-lipid IV(A) + 0.0320793 Bactoprenyl diphosphate + 0.0320793 Peptidoglycan polymer (n subunits) + 40 ATP + 40 H2O → 0.00160004 apo-ACP + 39.9984 Phosphate + 0.00160004 Dimethylbenzimidazole + 0.00160004 Cobinamide + 0.0320793 Peptidoglycan polymer (n-1 subunits) + 40 ADP + 40 H+ + Biomass in the cytosol. GramNegativeBiomass, no gene assigned.
- Undecaprenyl-diphospho-N-acetylmuramoyl--N-acetylglucosamine-L-ala-D-glu-meso-2-6-diaminopimeloyl-D-ala-D-ala + Peptidoglycan polymer (n-1 subunits) ⇌ Bactoprenyl diphosphate + Peptidoglycan polymer (n subunits) in the cytosol. Peptidoglycan subunit synthesis, encoded by bin20_SPAdes_re-assembly_contigs.fa_assembly.RAST.CDS.107.
- H2O + Gly-Leu ⇌ Glycine + L-Leucine in the cytosol. Gly-Leu aminopeptidase (EC 3.4.11.2), encoded by bin20_SPAdes_re-assembly_contigs.fa_assembly.RAST.CDS.517 and bin20_SPAdes_re-assembly_contigs.fa_assembly.RAST.CDS.517_mRNA.
- H2O + Gly-Met ⇌ Glycine + L-Methionine in the cytosol. aminopeptidase (EC 3.4.13.18), encoded by bin20_SPAdes_re-assembly_contigs.fa_assembly.RAST.CDS.517 and bin20_SPAdes_re-assembly_contigs.fa_assembly.RAST.CDS.517_mRNA.
- H2O + gly-asn-L ⇌ Glycine + L-Asparagine in the cytosol. methionyl aminopeptidase, encoded by bin20_SPAdes_re-assembly_contigs.fa_assembly.RAST.CDS.517 and bin20_SPAdes_re-assembly_contigs.fa_assembly.RAST.CDS.517_mRNA.
- 5-Methyltetrahydropteroyltri-L-glutamate + H2O + NAD + Glycine → Tetrahydropteroyltri-L-glutamate + NADH + L-Serine + H+ in the cytosol. 5-methyltetrahydropteroyltri-l-glutamate synthesis, no gene assigned.
- Glycine + Succinyl-CoA → 2-Amino-3-oxoadipate + CoA in the cytosol. Succinyl-CoA:glycine C-succinyl-transferase(decarboxylating) (EC 2.3.1.37), no gene assigned.
- H+ + 2-Amino-3-oxoadipate → CO2 + 5-Aminolevulinate in the cytosol. Succinyl-CoA:glycine C-succinyl-transferase(decarboxylating) (EC 2.3.1.37), no gene assigned.
- H2O + H+ + met-L-ala-L ⇌ L-Alanine + L-Methionine in the cytosol. methionyl aminopeptidase, encoded by bin20_SPAdes_re-assembly_contigs.fa_assembly.RAST.CDS.517 and bin20_SPAdes_re-assembly_contigs.fa_assembly.RAST.CDS.517_mRNA.
- H2O + ala-L-Thr-L ⇌ L-Alanine + L-Threonine in the cytosol. methionyl aminopeptidase, encoded by bin20_SPAdes_re-assembly_contigs.fa_assembly.RAST.CDS.517 and bin20_SPAdes_re-assembly_contigs.fa_assembly.RAST.CDS.517_mRNA.
- H2O + ala-L-glu-L ⇌ L-Glutamate + L-Alanine in the cytosol. methionyl aminopeptidase, encoded by bin20_SPAdes_re-assembly_contigs.fa_assembly.RAST.CDS.517 and bin20_SPAdes_re-assembly_contigs.fa_assembly.RAST.CDS.517_mRNA.
- H2O + ala-L-asp-L ⇌ L-Alanine + L-Aspartate in the cytosol. aminopeptidase (EC 3.4.13.18), encoded by bin20_SPAdes_re-assembly_contigs.fa_assembly.RAST.CDS.517 and bin20_SPAdes_re-assembly_contigs.fa_assembly.RAST.CDS.517_mRNA.
- H2O + Ala-His ⇌ L-Alanine + L-Histidine in the cytosol. aminopeptidase (EC 3.4.13.18), encoded by bin20_SPAdes_re-assembly_contigs.fa_assembly.RAST.CDS.517 and bin20_SPAdes_re-assembly_contigs.fa_assembly.RAST.CDS.517_mRNA.
- Acetyl-CoA + L-Alanine → CoA + 2-Amino-4-oxopentanoate in the cytosol. rxn00281 (EC 2.3.1.-), no gene assigned.
- L-Phenylalanine + 4MOP → Phenylpyruvate + L-Leucine in the cytosol. Aminotransferase, no gene assigned.
- Pyruvate + UTP → UDP + Phosphoenolpyruvate + H+ in the cytosol. UTP:pyruvate 2-O-phosphotransferase (EC 2.7.1.40), encoded by bin20_SPAdes_re-assembly_contigs.fa_assembly.RAST.CDS.201_mRNA and bin20_SPAdes_re-assembly_contigs.fa_assembly.RAST.CDS.201.
- H2O + gly-pro-L → Glycine + L-Proline in the cytosol. methionyl aminopeptidase, encoded by bin20_SPAdes_re-assembly_contigs.fa_assembly.RAST.CDS.517 and bin20_SPAdes_re-assembly_contigs.fa_assembly.RAST.CDS.517_mRNA.
- H2O + Ala-Leu → L-Alanine + L-Leucine in the cytosol. aminopeptidase (EC 3.4.13.18), encoded by bin20_SPAdes_re-assembly_contigs.fa_assembly.RAST.CDS.517 and bin20_SPAdes_re-assembly_contigs.fa_assembly.RAST.CDS.517_mRNA.
- Pyruvate + CTP → Phosphoenolpyruvate + H+ + CDP in the cytosol. CTP:pyruvate 2-O-phosphotransferase (EC 2.7.1.40), encoded by bin20_SPAdes_re-assembly_contigs.fa_assembly.RAST.CDS.201_mRNA and bin20_SPAdes_re-assembly_contigs.fa_assembly.RAST.CDS.201.
- NADP + GDP-L-rhamnose ⇌ NADPH + H+ + GDP-4-oxo-L-rhamnose in the cytosol. dTDP-6-deoxy-L-mannose:NADP+ 4-oxidoreductase (EC 1.1.1.133), encoded by bin20_SPAdes_re-assembly_contigs.fa_assembly.RAST.CDS.658_mRNA and bin20_SPAdes_re-assembly_contigs.fa_assembly.RAST.CDS.658.
- 0.516638 dATP + 0.516638 dGTP + 0.516638 dCTP + 0.516638 TTP → DNA + 2.06655 PPi in the cytosol. DNA synthesis, encoded by bin20_SPAdes_re-assembly_contigs.fa_assembly.RAST.CDS.35 and bin20_SPAdes_re-assembly_contigs.fa_assembly.RAST.CDS.686 and bin20_SPAdes_re-assembly_contigs.fa_assembly.RAST.CDS.875_mRNA and bin20_SPAdes_re-assembly_contigs.fa_assembly.RAST.CDS.455 and bin20_SPAdes_re-assembly_contigs.fa_assembly.RAST.CDS.719 and bin20_SPAdes_re-assembly_contigs.fa_assembly.RAST.CDS.155 and bin20_SPAdes_re-assembly_contigs.fa_assembly.RAST.CDS.455_mRNA and bin20_SPAdes_re-assembly_contigs.fa_assembly.RAST.CDS.454 and bin20_SPAdes_re-assembly_contigs.fa_assembly.RAST.CDS.35_mRNA and bin20_SPAdes_re-assembly_contigs.fa_assembly.RAST.CDS.816_mRNA and bin20_SPAdes_re-assembly_contigs.fa_assembly.RAST.CDS.840 and bin20_SPAdes_re-assembly_contigs.fa_assembly.RAST.CDS.133 and bin20_SPAdes_re-assembly_contigs.fa_assembly.RAST.CDS.717_mRNA and bin20_SPAdes_re-assembly_contigs.fa_assembly.RAST.CDS.840_mRNA and bin20_SPAdes_re-assembly_contigs.fa_assembly.RAST.CDS.719_mRNA and bin20_SPAdes_re-assembly_contigs.fa_assembly.RAST.CDS.702 and bin20_SPAdes_re-assembly_contigs.fa_assembly.RAST.CDS.816 and bin20_SPAdes_re-assembly_contigs.fa_assembly.RAST.CDS.686_mRNA and bin20_SPAdes_re-assembly_contigs.fa_assembly.RAST.CDS.881 and bin20_SPAdes_re-assembly_contigs.fa_assembly.RAST.CDS.875 and bin20_SPAdes_re-assembly_contigs.fa_assembly.RAST.CDS.454_mRNA and bin20_SPAdes_re-assembly_contigs.fa_assembly.RAST.CDS.717 and bin20_SPAdes_re-assembly_contigs.fa_assembly.RAST.CDS.881_mRNA and bin20_SPAdes_re-assembly_contigs.fa_assembly.RAST.CDS.133_mRNA and bin20_SPAdes_re-assembly_contigs.fa_assembly.RAST.CDS.105 and bin20_SPAdes_re-assembly_contigs.fa_assembly.RAST.CDS.155_mRNA and bin20_SPAdes_re-assembly_contigs.fa_assembly.RAST.CDS.105_mRNA and bin20_SPAdes_re-assembly_contigs.fa_assembly.RAST.CDS.702_mRNA.
- 0.524496 ATP + 0.644609 GTP + 0.400378 CTP + 0.432409 UTP → mRNA + 2.00189 PPi in the cytosol. mRNA synthesis, encoded by bin20_SPAdes_re-assembly_contigs.fa_assembly.RAST.CDS.636 and bin20_SPAdes_re-assembly_contigs.fa_assembly.RAST.CDS.677 and bin20_SPAdes_re-assembly_contigs.fa_assembly.RAST.CDS.20_mRNA and bin20_SPAdes_re-assembly_contigs.fa_assembly.RAST.CDS.57 and bin20_SPAdes_re-assembly_contigs.fa_assembly.RAST.CDS.677_mRNA and bin20_SPAdes_re-assembly_contigs.fa_assembly.RAST.CDS.753_mRNA and bin20_SPAdes_re-assembly_contigs.fa_assembly.RAST.CDS.57_mRNA and bin20_SPAdes_re-assembly_contigs.fa_assembly.RAST.CDS.20 and bin20_SPAdes_re-assembly_contigs.fa_assembly.RAST.CDS.753 and bin20_SPAdes_re-assembly_contigs.fa_assembly.RAST.CDS.636_mRNA.
- H2O + 5-Hydroxyisourate → CO2 + H+ + (R)-Allantoin in the cytosol. rxn04132, no gene assigned.
- H2O + 5-Hydroxyisourate → CO2 + H+ + Allantoin in the cytosol. rxn04133, no gene assigned.
- NH3 + Glyoxalate → H2O + Iminoglycine in the cytosol. RXN-13329, no gene assigned.
- S-Adenosyl-L-methionine + Putrescine → 5-Methylthioadenosine + CO2 + Spermidine in the cytosol. Spermidine synthase, no gene assigned.
- Butyryl-CoA → Isobutyryl-CoA in the cytosol. 2-Methylpropanoyl-CoA CoA-carbonylmutase (EC 5.4.99.13), no gene assigned.
- O2 + 2 2-Octaprenylphenol → 2 2-Octaprenyl-6-hydroxyphenol in the cytosol. 2-octaprenylphenol hydroxylase, no gene assigned.
- Isopentenyldiphosphate + all-trans-Heptaprenyl diphosphate → Farnesylfarnesylgeraniol + PPi + H+ in the cytosol. rxn12008 (EC 2.5.1.-), no gene assigned.
- 2 Phosphatidylglycerol dioctadecanoyl → Glycerol + Stearoylcardiolipin (B. subtilis) in the cytosol. stearoyl-cardiolipin synthase, no gene assigned.
- PPi + Glycerol → Phosphate + H+ + Glycerol-3-phosphate in the cytosol. diphosphate:glycerol 1-phosphotransferase (EC 2.7.1.79), no gene assigned.
- ribose-5-phosphate + dATP → H+ + PRPP + dAMP in the cytosol. ribose-phosphate pyrophosphokinase, no gene assigned.
- all trans Decaprenyl diphosphate + Isopentenyldiphosphate → PPi + H+ + Bactoprenyl diphosphate in the cytosol. di-trans,poly-cis-decaprenyl-diphosphate:isopentenyl-diphosphate undecaprenylcistransferase (EC 2.5.1.-, 2.5.1.31), no gene assigned.
- Acetylphosphate + H2O + NH3 + trdox → Phosphate + Glycine + H+ + trdrd in the cytosol. acetyl-phosphate ammonia:thioredoxin disulfide oxidoreductase(glycine-forming) (EC 1.21.4.2), no gene assigned.
- NADPH + H2O2 + H+ → 2 H2O + NADP in the cytosol. NADPH:hydrogen-peroxide oxidoreductase (EC 1.11.1.2), no gene assigned.
- NH3 + UMP → H2O + CMP + H+ in the cytosol. dCMP deaminase (CMP) (EC 3.5.4.12), no gene assigned.
- Precorrin 2 + NAD → NADH + 2 H+ + sirohydrochlorin 2 in the cytosol. sirohydrochlorin dehydrogenase (NAD), no gene assigned.
- 2 H2O + ATP + 10-Formyltetrahydrofolate → O2 + ADP + Phosphate + H+ + 5-Methyltetrahydrofolate in the cytosol. 5-formyltetrahydrofolate cyclo-ligase, no gene assigned.
- H+ + 2-methyl-3-hydroxy-butyryl-CoA → H2O + M_2Methyl_but_2_enoyl_CoA in the cytosol. Enoyl_CoA_hydratase_1, no gene assigned.
- M_2Methyl_but_2_enoyl_CoA + FADH2 → 2-Methylbutyryl-CoA + FAD + 2 H+ in the cytosol. 2_methylacyl_CoA_dehydrogenase, no gene assigned.